Pathway: Biosynthesis of cofactors - Parabacteroides faecis
KEGG pathway pfai01240
Organism: Parabacteroides faecis (Prokaryotes > Bacteria > Bacteroidota > Parabacteroides)
The steps and any description are KEGG's general ones. This genome's genes are matched to them by orthology.
Class: Pathway map

## Cobalamin biosynthesis, cobyrinate a,c-diamide => cobalamin (module M00122, complete in this genome)
Step 1: Cob(II)yrinate a,c diamide => Adenosyl cobyrinate a,c diamide. 2 ATP + 2 Cob(II)yrinate a,c diamide + [Reduced NADPH---hemoprotein reductase] <=> 2 Triphosphate + 2 Adenosyl cobyrinate a,c diamide + [Oxidized NADPH---hemoprotein reductase] (R12184, EC 2.5.1.17). Catalysed by cob(I)alamin adenosyltransferase: NXY11_10005, NXY11_22840.
Step 2: Adenosyl cobyrinate a,c diamide => Adenosyl cobyrinate hexaamide. Adenosyl cobyrinate a,c diamide + 4 L-Glutamine + 4 ATP + 4 H2O <=> Adenosyl cobyrinate hexaamide + 4 L-Glutamate + 4 Orthophosphate + 4 ADP (R05225, EC 6.3.5.10). Catalysed by adenosylcobyric acid synthase: NXY11_10410.
Step 3: Adenosyl cobyrinate hexaamide => Adenosyl cobinamide. ATP + Adenosyl cobyrinate hexaamide + (R)-1-Aminopropan-2-ol <=> ADP + Orthophosphate + Adenosyl cobinamide (R07302, EC 6.3.1.10). Catalysed by adenosylcobinamide-phosphate synthase: cbiB (NXY11_26385).
Step 4: Adenosyl cobinamide => Adenosyl cobinamide phosphate. Adenosyl cobinamide + ATP <=> Adenosyl cobinamide phosphate + ADP (R05221, EC 2.7.1.156). Catalysed by adenosylcobinamide kinase / adenosylcobinamide-phosphate guanylyltransferase: NXY11_26375. Alternatively: Adenosyl cobinamide + GTP <=> Adenosyl cobinamide phosphate + GDP (R06558, EC 2.7.1.156). Catalysed by adenosylcobinamide kinase / adenosylcobinamide-phosphate guanylyltransferase: NXY11_26375.
- Alternative to steps 3-4: Adenosyl cobyrinate hexaamide => Adenosyl cobinamide phosphate. Adenosyl cobyrinate hexaamide + D-1-Aminopropan-2-ol O-phosphate + ATP <=> Adenosyl cobinamide phosphate + ADP + Orthophosphate (R06529, EC 6.3.1.10). Catalysed by adenosylcobinamide-phosphate synthase: cbiB.
Step 5: Adenosyl cobinamide phosphate => Adenosine-GDP-cobinamide. Adenosyl cobinamide phosphate + GTP <=> Adenosine-GDP-cobinamide + Diphosphate (R05222, EC 2.7.7.62). Catalysed by adenosylcobinamide kinase / adenosylcobinamide-phosphate guanylyltransferase: NXY11_26375.
Step 6: New starting compound: Dimethylbenzimidazole => N1-(5-Phospho-alpha-D-ribosyl)-5,6-dimethylbenzimidazole. Nicotinate D-ribonucleotide + Dimethylbenzimidazole <=> Nicotinate + N1-(5-Phospho-alpha-D-ribosyl)-5,6-dimethylbenzimidazole + H+ (R04148, EC 2.4.2.21). Catalysed by nicotinate-nucleotide--dimethylbenzimidazole phosphoribosyltransferase: cobT (NXY11_26370).
Step 7: N1-(5-Phospho-alpha-D-ribosyl)-5,6-dimethylbenzimidazole => alpha-Ribazole. N1-(5-Phospho-alpha-D-ribosyl)-5,6-dimethylbenzimidazole + H2O <=> alpha-Ribazole + Orthophosphate (R04594, EC 3.1.3.73). Catalysed by alpha-ribazole phosphatase: cobC (NXY11_26360).
Step 8: Adenosine-GDP-cobinamide + alpha-Ribazole => Cobamide coenzyme. Cobamide coenzyme + GMP <=> Adenosine-GDP-cobinamide + alpha-Ribazole (R05223, EC 2.7.8.26). Catalysed by adenosylcobinamide-GDP ribazoletransferase: NXY11_26365.

## Riboflavin biosynthesis, plants and bacteria, GTP => riboflavin/FMN/FAD (module M00125, complete in this genome)
Step 1: GTP => 2,5-Diamino-6-(5-phospho-D-ribosylamino)pyrimidin-4(3H)-one. GTP + 4 H2O <=> Formate + 2,5-Diamino-6-(5-phospho-D-ribosylamino)pyrimidin-4(3H)-one + 2 Orthophosphate (R00425, EC 3.5.4.25). Catalysed by 3,4-dihydroxy 2-butanone 4-phosphate synthase / GTP cyclohydrolase II: NXY11_17870.
Step 2: 2,5-Diamino-6-(5-phospho-D-ribosylamino)pyrimidin-4(3H)-one => 5-Amino-6-(5'-phosphoribosylamino)uracil. 2,5-Diamino-6-(5-phospho-D-ribosylamino)pyrimidin-4(3H)-one + H2O <=> 5-Amino-6-(5'-phosphoribosylamino)uracil + Ammonia (R03459, EC 3.5.4.26). Catalysed by diaminohydroxyphosphoribosylaminopyrimidine deaminase / 5-amino-6-(5-phosphoribosylamino)uracil reductase: ribD (NXY11_16835).
Step 3: 5-Amino-6-(5'-phosphoribosylamino)uracil => 5-Amino-6-(5'-phospho-D-ribitylamino)uracil. 5-Amino-6-(5'-phospho-D-ribitylamino)uracil + NADP+ <=> 5-Amino-6-(5'-phosphoribosylamino)uracil + NADPH + H+ (R03458, EC 1.1.1.193). Catalysed by diaminohydroxyphosphoribosylaminopyrimidine deaminase / 5-amino-6-(5-phosphoribosylamino)uracil reductase: ribD.
Step 4: 5-Amino-6-(5'-phospho-D-ribitylamino)uracil => 5-Amino-6-(1-D-ribitylamino)uracil. 5-Amino-6-(5'-phospho-D-ribitylamino)uracil + H2O <=> 5-Amino-6-(1-D-ribitylamino)uracil + Orthophosphate (R07280, EC 3.1.3.104). Catalysed by 5-amino-6-(5-phospho-D-ribitylamino)uracil phosphatase: NXY11_02055.
Step 5: New starting compound: D-Ribulose 5-phosphate => L-3,4-Dihydroxybutan-2-one 4-phosphate. D-Ribulose 5-phosphate <=> L-3,4-Dihydroxybutan-2-one 4-phosphate + Formate (R07281, EC 4.1.99.12). Catalysed by 3,4-dihydroxy 2-butanone 4-phosphate synthase: ribB (NXY11_23260); 3,4-dihydroxy 2-butanone 4-phosphate synthase / GTP cyclohydrolase II: NXY11_17870.
Step 6: 5-Amino-6-(1-D-ribitylamino)uracil + L-3,4-Dihydroxybutan-2-one 4-phosphate => 6,7-Dimethyl-8-(D-ribityl)lumazine. 5-Amino-6-(1-D-ribitylamino)uracil + L-3,4-Dihydroxybutan-2-one 4-phosphate <=> 6,7-Dimethyl-8-(D-ribityl)lumazine + 2 H2O + Orthophosphate (R04457, EC 2.5.1.78). Catalysed by 6,7-dimethyl-8-ribityllumazine synthase: ribH (NXY11_00180).
Step 7: 6,7-Dimethyl-8-(D-ribityl)lumazine => Riboflavin. 2 6,7-Dimethyl-8-(D-ribityl)lumazine <=> Riboflavin + 5-Amino-6-(1-D-ribitylamino)uracil (R00066, EC 2.5.1.9). Catalysed by riboflavin synthase: NXY11_02905.
Step 8: Riboflavin => FMN. ATP + Riboflavin <=> ADP + FMN (R00549, EC 2.7.1.26). Catalysed by riboflavin kinase / FMN adenylyltransferase: ribF (NXY11_23000).
Step 9: FMN => FAD. ATP + FMN <=> Diphosphate + FAD (R00161, EC 2.7.7.2). Catalysed by riboflavin kinase / FMN adenylyltransferase: ribF.

## De novo pyrimidine biosynthesis, glutamine (+ PRPP) => UMP (module M00051, complete in this genome)
Step 1: L-Glutamine => Carbamoyl phosphate. 2 ATP + L-Glutamine + HCO3- + H2O <=> 2 ADP + Orthophosphate + L-Glutamate + Carbamoyl phosphate (R00575, EC 6.3.5.5). Catalysed by carbamoyl-phosphate synthase large subunit: carB (NXY11_03675), carB (NXY11_18540); carbamoyl-phosphate synthase small subunit: carA (NXY11_03670).
Step 2: Carbamoyl phosphate => N-Carbamoyl-L-aspartate. Carbamoyl phosphate + L-Aspartate <=> Orthophosphate + N-Carbamoyl-L-aspartate (R01397, EC 2.1.3.2). Catalysed by aspartate carbamoyltransferase catalytic subunit: pyrB (NXY11_05480); aspartate carbamoyltransferase regulatory subunit: pyrI (NXY11_05475).
Step 3: N-Carbamoyl-L-aspartate => (S)-Dihydroorotate. (S)-Dihydroorotate + H2O <=> N-Carbamoyl-L-aspartate (R01993, EC 3.5.2.3). Catalysed by dihydroorotase: NXY11_09940.
Step 4: (S)-Dihydroorotate => Orotate. (S)-Dihydroorotate + Fumarate <=> Orotate + Succinate (R01867, EC 1.3.98.1). Catalysed by dihydroorotate dehydrogenase (fumarate): NXY11_13335. Alternatively: (S)-Dihydroorotate + NAD+ <=> Orotate + H+ + NADH (R01869, EC 1.3.1.14). Catalysed by dihydroorotate dehydrogenase electron transfer subunit: NXY11_08745; dihydroorotate dehydrogenase (NAD+) catalytic subunit: NXY11_08740.
Step 5: Orotate + 5-Phospho-alpha-D-ribose 1-diphosphate => Orotidine 5'-phosphate. Orotidine 5'-phosphate + Diphosphate <=> Orotate + 5-Phospho-alpha-D-ribose 1-diphosphate (R01870, EC 2.4.2.10). Catalysed by orotate phosphoribosyltransferase: pyrE (NXY11_16885).
Step 6: Orotidine 5'-phosphate => UMP. Orotidine 5'-phosphate <=> UMP + CO2 (R00965, EC 4.1.1.23). Catalysed by orotidine-5'-phosphate decarboxylase: pyrF (NXY11_00670).

## NAD biosynthesis, aspartate => quinolinate => NAD (module M00115, complete in this genome)
Step 1: L-Aspartate => Iminoaspartate. L-Aspartate + Oxygen <=> Iminoaspartate + Hydrogen peroxide (R00481, EC 1.4.3.16). Catalysed by L-aspartate oxidase: nadB (NXY11_21585). Alternatively: L-Aspartate + NAD+ <=> Iminoaspartate + NADH + H+ (R07410, EC 1.4.1.21). Catalysed by aspartate dehydrogenase: NXY11_04215. Alternatively: L-Aspartate + NADP+ <=> Iminoaspartate + NADPH + H+ (R07407, EC 1.4.1.21). Catalysed by aspartate dehydrogenase: NXY11_04215.
Step 2: Iminoaspartate => Quinolinate. Quinolinate + 2 H2O + Orthophosphate <=> Iminoaspartate + Glycerone phosphate (R04292, EC 2.5.1.72). Catalysed by quinolinate synthase: nadA (NXY11_21395).
Step 3: Quinolinate => Nicotinate D-ribonucleotide. Nicotinate D-ribonucleotide + Diphosphate + CO2 <=> Quinolinate + 5-Phospho-alpha-D-ribose 1-diphosphate (R03348, EC 2.4.2.19). Catalysed by nicotinate-nucleotide pyrophosphorylase (carboxylating): nadC (NXY11_15650).
Step 4: Nicotinate D-ribonucleotide => Deamino-NAD+. ATP + Nicotinate D-ribonucleotide <=> Diphosphate + Deamino-NAD+ (R03005, EC 2.7.7.18). Catalysed by nicotinate-nucleotide adenylyltransferase: nadD (NXY11_02535).
Step 5: Deamino-NAD+ => NAD+. ATP + Deamino-NAD+ + L-Glutamine + H2O <=> AMP + Diphosphate + NAD+ + L-Glutamate (R00257, EC 6.3.5.1). Catalysed by NAD+ synthase (glutamine-hydrolysing): NXY11_03445.

## Pyrimidine ribonucleotide biosynthesis, UMP => UDP/UTP,CDP/CTP (module M00052, complete in this genome)
Step 1: UMP <=> UDP. ATP + UMP <=> ADP + UDP (R00158, EC 2.7.4.22). Catalysed by uridylate kinase: pyrH (NXY11_23830).
Step 2: UDP <=> UTP. ATP + UDP <=> ADP + UTP (R00156, EC 2.7.4.6). Catalysed by nucleoside-diphosphate kinase: ndk (NXY11_13320).
Step 3: UTP => CTP. ATP + UTP + Ammonia <=> ADP + Orthophosphate + CTP (R00571, EC 6.3.4.2). Catalysed by CTP synthase: NXY11_02115. Alternatively: ATP + UTP + L-Glutamine + H2O <=> ADP + Orthophosphate + CTP + L-Glutamate (R00573, EC 6.3.4.2). Catalysed by CTP synthase: NXY11_02115.
Step 4: CTP <=> CDP. ATP + CDP <=> ADP + CTP (R00570, EC 2.7.4.6). Catalysed by nucleoside-diphosphate kinase: ndk.

## Pantothenate biosynthesis, valine/L-aspartate => pantothenate (module M00119, complete in this genome)
Step 1: L-Valine <=> 3-Methyl-2-oxobutanoic acid. L-Valine + 2-Oxoglutarate <=> 3-Methyl-2-oxobutanoic acid + L-Glutamate (R01214, EC 2.6.1.42). Catalysed by branched-chain amino acid aminotransferase: NXY11_11555.
Step 2: 3-Methyl-2-oxobutanoic acid => 2-Dehydropantoate. 5,10-Methylenetetrahydrofolate + 3-Methyl-2-oxobutanoic acid + H2O <=> Tetrahydrofolate + 2-Dehydropantoate (R01226, EC 2.1.2.11). Catalysed by 3-methyl-2-oxobutanoate hydroxymethyltransferase: panB (NXY11_10030).
Step 3: 2-Dehydropantoate => (R)-Pantoate. (R)-Pantoate + NADP+ <=> 2-Dehydropantoate + NADPH + H+ (R02472, EC 1.1.1.169). Catalysed by 2-dehydropantoate 2-reductase: NXY11_04110.
Step 4: New starting compound: L-Aspartate => beta-Alanine. L-Aspartate <=> beta-Alanine + CO2 (R00489, EC 4.1.1.11). Catalysed by aspartate 1-decarboxylase: NXY11_00250.
Step 5: (R)-Pantoate + beta-Alanine => Pantothenate. ATP + (R)-Pantoate + beta-Alanine <=> AMP + Diphosphate + Pantothenate (R02473, EC 6.3.2.1). Catalysed by pantoate--beta-alanine ligase: panC (NXY11_00245).

## Coenzyme A biosynthesis, pantothenate => CoA (module M00120, complete in this genome)
Step 1: Pantothenate => D-4'-Phosphopantothenate. ATP + Pantothenate <=> ADP + D-4'-Phosphopantothenate (R03018, EC 2.7.1.33). Catalysed by type II pantothenate kinase: coaW (NXY11_08475).
Step 2: D-4'-Phosphopantothenate => (R)-4'-Phosphopantothenoyl-L-cysteine. CTP + D-4'-Phosphopantothenate + L-Cysteine <=> CMP + Diphosphate + (R)-4'-Phosphopantothenoyl-L-cysteine (R04231, EC 6.3.2.5). Catalysed by phosphopantothenoylcysteine decarboxylase / phosphopantothenate---cysteine ligase: coaBC (NXY11_07515).
Step 3: (R)-4'-Phosphopantothenoyl-L-cysteine => Pantetheine 4'-phosphate. (R)-4'-Phosphopantothenoyl-L-cysteine <=> Pantetheine 4'-phosphate + CO2 (R03269, EC 4.1.1.36). Catalysed by phosphopantothenoylcysteine decarboxylase / phosphopantothenate---cysteine ligase: coaBC.
Step 4: Pantetheine 4'-phosphate => Dephospho-CoA. ATP + Pantetheine 4'-phosphate <=> Diphosphate + Dephospho-CoA (R03035, EC 2.7.7.3). Catalysed by pantetheine-phosphate adenylyltransferase: coaD (NXY11_22620).
Step 5: Dephospho-CoA => CoA. ATP + Dephospho-CoA <=> ADP + CoA (R00130, EC 2.7.1.24). Catalysed by dephospho-CoA kinase: coaE (NXY11_13980).

## Thiamine biosynthesis, archaea, AIR (+ NAD+) => TMP/TPP (module M00896, complete in this genome)
Step 1: Glycine + NAD+ => ADP-5-ethyl-4-methylthiazole-2-carboxylate. NAD+ + Glycine + Hydrogen sulfide <=> Nicotinamide + ADP-5-ethyl-4-methylthiazole-2-carboxylate + 3 H2O (R12026, EC 2.4.2.59). Catalysed by sulfide-dependent adenosine diphosphate thiazole synthase: NXY11_05335.
Step 2: ADP-5-ethyl-4-methylthiazole-2-carboxylate => 2-(2-Carboxy-4-methylthiazol-5-yl)ethyl phosphate. Reaction R10711. No gene is listed for this step.
Step 3: New starting compound: Aminoimidazole ribotide => 4-Amino-2-methyl-5-(phosphooxymethyl)pyrimidine. Aminoimidazole ribotide + S-Adenosyl-L-methionine <=> 4-Amino-2-methyl-5-(phosphooxymethyl)pyrimidine + 5'-Deoxyadenosine + L-Methionine + Formate + CO (R03472, EC 4.1.99.17). Catalysed by phosphomethylpyrimidine synthase: thiC (NXY11_07150).
Step 4: 4-Amino-2-methyl-5-(phosphooxymethyl)pyrimidine => 4-Amino-5-hydroxymethyl-2-methylpyrimidine diphosphate. ATP + 4-Amino-2-methyl-5-(phosphooxymethyl)pyrimidine <=> ADP + 4-Amino-5-hydroxymethyl-2-methylpyrimidine diphosphate (R04509, EC 2.7.4.7). Catalysed by hydroxymethylpyrimidine/phosphomethylpyrimidine kinase: thiD (NXY11_07165).
Step 5: 4-Amino-5-hydroxymethyl-2-methylpyrimidine diphosphate + 2-(2-Carboxy-4-methylthiazol-5-yl)ethyl phosphate => Thiamin monophosphate. 4-Amino-5-hydroxymethyl-2-methylpyrimidine diphosphate + 2-(2-Carboxy-4-methylthiazol-5-yl)ethyl phosphate <=> Thiamin monophosphate + Diphosphate + CO2 (R10712, EC 2.5.1.3). Catalysed by thiamine-phosphate pyrophosphorylase: NXY11_07155, NXY11_07160.
Step 6: Thiamin monophosphate => Thiamin diphosphate. ATP + Thiamin monophosphate <=> ADP + Thiamin diphosphate (R00617, EC 2.7.4.16). Catalysed by thiamine-monophosphate kinase: thiL (NXY11_00820).

## Adenine ribonucleotide biosynthesis, IMP => ADP,ATP (module M00049, complete in this genome)
Step 1: IMP => N6-(1,2-Dicarboxyethyl)-AMP. GTP + IMP + L-Aspartate <=> GDP + Orthophosphate + N6-(1,2-Dicarboxyethyl)-AMP (R01135, EC 6.3.4.4). Catalysed by adenylosuccinate synthase: NXY11_15950.
Step 2: N6-(1,2-Dicarboxyethyl)-AMP => AMP. N6-(1,2-Dicarboxyethyl)-AMP <=> Fumarate + AMP (R01083, EC 4.3.2.2). Catalysed by adenylosuccinate lyase: purB (NXY11_16650).
Step 3: AMP => ADP. ATP + AMP <=> 2 ADP (R00127, EC 2.7.4.3). Catalysed by adenylate kinase: NXY11_14175.
Step 4: ADP => ATP. ATP + NDP <=> ADP + Nucleoside triphosphate (R00331, EC 2.7.4.6). Catalysed by nucleoside-diphosphate kinase: ndk.

## C1-unit interconversion, prokaryotes (module M00140, complete in this genome)
Step 1: Tetrahydrofolate => 5,10-Methylenetetrahydrofolate. 5,10-Methylenetetrahydrofolate + Glycine + H2O <=> Tetrahydrofolate + L-Serine (R00945, EC 2.1.2.1). Catalysed by glycine hydroxymethyltransferase: NXY11_09210.
Step 2: 5,10-Methylenetetrahydrofolate <=> 5,10-Methenyltetrahydrofolate. 5,10-Methylenetetrahydrofolate + NADP+ <=> 5,10-Methenyltetrahydrofolate + NADPH (R01220, EC 1.5.1.5). Catalysed by methylenetetrahydrofolate dehydrogenase (NADP+) / methenyltetrahydrofolate cyclohydrolase: folD (NXY11_00265).
Step 3: 5,10-Methenyltetrahydrofolate <=> 10-Formyltetrahydrofolate. 5,10-Methenyltetrahydrofolate + H2O <=> 10-Formyltetrahydrofolate + H+ (R01655, EC 3.5.4.9). Catalysed by methylenetetrahydrofolate dehydrogenase (NADP+) / methenyltetrahydrofolate cyclohydrolase: folD.
Step 4: 10-Formyltetrahydrofolate => Tetrahydrofolate. Tetrahydrofolate + Formate + ATP <=> ADP + Orthophosphate + 10-Formyltetrahydrofolate (R00943, EC 6.3.4.3). Catalysed by formate--tetrahydrofolate ligase: NXY11_09710.

## Lipoic acid biosynthesis, plants and bacteria, octanoyl-ACP => dihydrolipoyl-E2/H (module M00881, complete in this genome)
Step 1: Octanoyl-[acp] => [Lipoyl-carrier protein E2]-N6-octanoyl-L-lysine. Octanoyl-[acp] + Lipoyl-carrier protein E2 <=> [Lipoyl-carrier protein E2]-N6-octanoyl-L-lysine + Acyl-carrier protein (R12427, EC 2.3.1.181). Catalysed by lipoyl(octanoyl) transferase: lipB (NXY11_04555).
Step 2: [Lipoyl-carrier protein E2]-N6-octanoyl-L-lysine => Enzyme N6-(dihydrolipoyl)lysine. [Lipoyl-carrier protein E2]-N6-octanoyl-L-lysine + [Fe-S] cluster scaffold protein carrying a [4Fe-4S]2+ cluster + 2 S-Adenosyl-L-methionine + 2 Reduced [2Fe-2S] ferredoxin + 8 H+ <=> Enzyme N6-(dihydrolipoyl)lysine + [Fe-S] cluster scaffold protein + 2 Hydrogen sulfide + 4 Fe2+ + 2 L-Methionine + 2 5'-Deoxyadenosine + 2 Oxidized [2Fe-2S] ferredoxin (R12423, EC 2.8.1.8). Catalysed by lipoyl synthase: lipA (NXY11_15770).
Step 3: From the substrate of step 1: Octanoyl-[acp] => [Glycine cleavage system H]-N6-octanoyl-L-lysine. Octanoyl-[acp] + Glycine cleavage system H <=> [Glycine cleavage system H]-N6-octanoyl-L-lysine + Acyl-carrier protein (R12428, EC 2.3.1.181). Catalysed by lipoyl(octanoyl) transferase: lipB.
Step 4: [Glycine cleavage system H]-N6-octanoyl-L-lysine => Dihydrolipoylprotein. [Glycine cleavage system H]-N6-octanoyl-L-lysine + [Fe-S] cluster scaffold protein carrying a [4Fe-4S]2+ cluster + 2 S-Adenosyl-L-methionine + 2 Reduced [2Fe-2S] ferredoxin + 8 H+ <=> Dihydrolipoylprotein + [Fe-S] cluster scaffold protein + 2 Hydrogen sulfide + 4 Fe2+ + 2 L-Methionine + 2 5'-Deoxyadenosine + 2 Oxidized [2Fe-2S] ferredoxin (R12424, EC 2.8.1.8). Catalysed by lipoyl synthase: lipA.

## Pimeloyl-ACP biosynthesis, BioC-BioH pathway, malonyl-ACP => pimeloyl-ACP (module M00572, partly present)
Step 1: Malonyl-[acyl-carrier protein] => Malonyl-[acp] methyl ester. S-Adenosyl-L-methionine + Malonyl-[acyl-carrier protein] <=> S-Adenosyl-L-homocysteine + Malonyl-[acp] methyl ester (R09543, EC 2.1.1.197). Catalysed by malonyl-CoA O-methyltransferase: bioC (NXY11_14265).
Step 2: Malonyl-[acp] methyl ester => 3-Ketoglutaryl-[acp] methyl ester. Malonyl-[acp] methyl ester + Malonyl-[acyl-carrier protein] <=> 3-Ketoglutaryl-[acp] methyl ester + CO2 + Acyl-carrier protein (R10115, EC 2.3.1.179). Catalysed by 3-oxoacyl-[acyl-carrier-protein] synthase II: fabF (NXY11_20290).
Step 3: 3-Ketoglutaryl-[acp] methyl ester => 3-Hydroxyglutaryl-[acp] methyl ester. 3-Ketoglutaryl-[acp] methyl ester + NADPH + H+ <=> 3-Hydroxyglutaryl-[acp] methyl ester + NADP+ (R10116, EC 1.1.1.100). Catalysed by 3-oxoacyl-[acyl-carrier protein] reductase: fabG (NXY11_06125), fabG (NXY11_13020).
Step 4: 3-Hydroxyglutaryl-[acp] methyl ester => Enoylglutaryl-[acp] methyl ester. Reaction R10117. No gene is listed for this step.
Step 5: Enoylglutaryl-[acp] methyl ester => Glutaryl-[acp] methyl ester. Enoylglutaryl-[acp] methyl ester + NADPH + H+ <=> Glutaryl-[acp] methyl ester + NADP+ (R10118, EC 1.3.1.10). Catalysed by enoyl-[acyl-carrier protein] reductase I: NXY11_23905.
Step 6: Glutaryl-[acp] methyl ester => 3-Ketopimeloyl-[acp] methyl ester. Glutaryl-[acp] methyl ester + Malonyl-[acyl-carrier protein] <=> 3-Ketopimeloyl-[acp] methyl ester + CO2 + Acyl-carrier protein (R10119, EC 2.3.1.179). Catalysed by 3-oxoacyl-[acyl-carrier-protein] synthase II: fabF.
Step 7: 3-Ketopimeloyl-[acp] methyl ester => 3-Hydroxypimeloyl-[acp] methyl ester. 3-Ketopimeloyl-[acp] methyl ester + NADPH + H+ <=> 3-Hydroxypimeloyl-[acp] methyl ester + NADP+ (R10120, EC 1.1.1.100). Catalysed by 3-oxoacyl-[acyl-carrier protein] reductase: fabG.
Step 8: 3-Hydroxypimeloyl-[acp] methyl ester => Enoylpimeloyl-[acp] methyl ester. Reaction R10121. No gene is listed for this step.
Step 9: Enoylpimeloyl-[acp] methyl ester => Pimeloyl-[acyl-carrier protein] methyl ester. Enoylpimeloyl-[acp] methyl ester + NADPH + H+ <=> Pimeloyl-[acyl-carrier protein] methyl ester + NADP+ (R10122, EC 1.3.1.10). Catalysed by enoyl-[acyl-carrier protein] reductase I: NXY11_23905.
Step 10: Pimeloyl-[acyl-carrier protein] methyl ester => Pimeloyl-[acyl-carrier protein]. Pimeloyl-[acyl-carrier protein] methyl ester + H2O <=> Pimeloyl-[acyl-carrier protein] + Methanol (R09725, EC 3.1.1.85). Catalysed by pimeloyl-[acyl-carrier protein] methyl ester esterase: NXY11_14260.

## Tetrahydrofolate biosynthesis, GTP => THF (module M00126, partly present)
Step 1: GTP => Formamidopyrimidine nucleoside triphosphate. Reaction R00428. No gene is listed for this step.
Step 2: Formamidopyrimidine nucleoside triphosphate => 2,5-Diaminopyrimidine nucleoside triphosphate. Reaction R05046. No gene is listed for this step.
Step 3: 2,5-Diaminopyrimidine nucleoside triphosphate => 2,5-Diamino-6-(5'-triphosphoryl-3',4'-trihydroxy-2'-oxopentyl)-amino-4-oxopyrimidine. Reaction R05048. No gene is listed for this step.
Step 4: 2,5-Diamino-6-(5'-triphosphoryl-3',4'-trihydroxy-2'-oxopentyl)-amino-4-oxopyrimidine => 7,8-Dihydroneopterin 3'-triphosphate. Reaction R04639. No gene is listed for this step.
Step 5: 7,8-Dihydroneopterin 3'-triphosphate => Dihydroneopterin phosphate. Reaction R04638. No gene is listed for this step.
Step 6: Dihydroneopterin phosphate => 7,8-Dihydroneopterin. Reaction R04621. No gene is listed for this step.
- Alternative to steps 5-6: 7,8-Dihydroneopterin 3'-triphosphate => 7,8-Dihydroneopterin. 7,8-Dihydroneopterin 3'-triphosphate + 3 H2O <=> 7,8-Dihydroneopterin + 3 Orthophosphate (R04620, EC 3.1.3.1). Catalysed by alkaline phosphatase: NXY11_05485.
Step 7: 7,8-Dihydroneopterin => 6-(Hydroxymethyl)-7,8-dihydropterin. 7,8-Dihydroneopterin <=> Glycolaldehyde + 6-(Hydroxymethyl)-7,8-dihydropterin (R03504, EC 4.1.2.25). Catalysed by 7,8-dihydroneopterin aldolase/epimerase/oxygenase: folB (NXY11_00025).
Step 8: 6-(Hydroxymethyl)-7,8-dihydropterin => 6-Hydroxymethyl-7,8-dihydropterin diphosphate. ATP + 6-(Hydroxymethyl)-7,8-dihydropterin <=> AMP + 6-Hydroxymethyl-7,8-dihydropterin diphosphate (R03503, EC 2.7.6.3). Catalysed by 2-amino-4-hydroxy-6-hydroxymethyldihydropteridine diphosphokinase: folK (NXY11_25675).
Step 9: From the product of step 7: 6-(Hydroxymethyl)-7,8-dihydropterin => Dihydropteroate. 6-(Hydroxymethyl)-7,8-dihydropterin + 4-Aminobenzoate <=> Dihydropteroate + H2O (R03066, EC 2.5.1.15). Catalysed by dihydropteroate synthase: folP (NXY11_23645).
Step 10: From the product of step 8: 6-Hydroxymethyl-7,8-dihydropterin diphosphate => Dihydropteroate. 6-Hydroxymethyl-7,8-dihydropterin diphosphate + 4-Aminobenzoate <=> Diphosphate + Dihydropteroate (R03067, EC 2.5.1.15). Catalysed by dihydropteroate synthase: folP.
Step 11: Dihydropteroate => Dihydrofolate. ATP + Dihydropteroate + L-Glutamate <=> ADP + Orthophosphate + Dihydrofolate (R02237, EC 6.3.2.12, 6.3.2.17). Catalysed by dihydrofolate synthase / folylpolyglutamate synthase: NXY11_08310.
Step 12: Dihydrofolate <=> Tetrahydrofolate. Tetrahydrofolate + NAD+ <=> Dihydrofolate + NADH + H+ (R00936, EC 1.5.1.3). Catalysed by dihydrofolate reductase: NXY11_16540. Alternatively: Tetrahydrofolate + NADP+ <=> Dihydrofolate + NADPH + H+ (R00939, EC 1.5.1.3). Catalysed by dihydrofolate reductase: NXY11_16540.

## Heme biosynthesis, plants and bacteria, glutamate => heme (module M00121, partly present)
Step 1: L-Glutamate => L-Glutamyl-tRNA(Glu). tRNA(Glu) + L-Glutamate + ATP <=> L-Glutamyl-tRNA(Glu) + Diphosphate + AMP (R05578, EC 6.1.1.17). Catalysed by glutamyl-tRNA synthetase: gltX (NXY11_26570).
Step 2: L-Glutamyl-tRNA(Glu) => (S)-4-Amino-5-oxopentanoate. Reaction R04109. No gene is listed for this step.
Step 3: (S)-4-Amino-5-oxopentanoate => 5-Aminolevulinate. Reaction R02272. No gene is listed for this step.
Step 4: 5-Aminolevulinate => Porphobilinogen. Reaction R00036. No gene is listed for this step.
Step 5: Porphobilinogen => Hydroxymethylbilane. Reaction R00084. No gene is listed for this step.
Step 6: Hydroxymethylbilane => Uroporphyrinogen III. Hydroxymethylbilane <=> Uroporphyrinogen III + H2O (R03165, EC 4.2.1.75). Catalysed by uroporphyrinogen-III synthase: NXY11_21635.
Step 7: Uroporphyrinogen III => Coproporphyrinogen III. Uroporphyrinogen III <=> Coproporphyrinogen III + 4 CO2 (R03197, EC 4.1.1.37). Catalysed by uroporphyrinogen decarboxylase: NXY11_15345, NXY11_23085.
Step 8: Coproporphyrinogen III => Protoporphyrinogen IX. Coproporphyrinogen III + 2 S-Adenosyl-L-methionine <=> Protoporphyrinogen IX + 2 CO2 + 2 L-Methionine + 2 5'-Deoxyadenosine (R06895, EC 1.3.98.3). Catalysed by oxygen-independent coproporphyrinogen III oxidase: hemN (NXY11_15105).
Step 9: Protoporphyrinogen IX => Protoporphyrin. Protoporphyrinogen IX + 3 Oxygen <=> Protoporphyrin + 3 Hydrogen peroxide (R03222, EC 1.3.3.4). Catalysed by protoporphyrinogen/coproporphyrinogen III oxidase: hemG (NXY11_15100).
Step 10: Protoporphyrin => Heme. Reaction R00310. No gene is listed for this step.

## Biotin biosynthesis, pimeloyl-ACP/CoA => biotin (module M00123, partly present)
Step 1: Pimeloyl-[acyl-carrier protein] => 8-Amino-7-oxononanoate. Pimeloyl-[acyl-carrier protein] + L-Alanine <=> 8-Amino-7-oxononanoate + Acyl-carrier protein + CO2 (R10124, EC 2.3.1.47). Catalysed by 8-amino-7-oxononanoate synthase: NXY11_14005, NXY11_14255.
Step 2: New starting compound: Pimeloyl-CoA => 8-Amino-7-oxononanoate. Pimeloyl-CoA + L-Alanine <=> 8-Amino-7-oxononanoate + CoA + CO2 (R03210, EC 2.3.1.47). Catalysed by 8-amino-7-oxononanoate synthase: NXY11_14005, NXY11_14255.
Step 3: 8-Amino-7-oxononanoate => 7,8-Diaminononanoate. S-Adenosyl-L-methionine + 8-Amino-7-oxononanoate <=> S-Adenosyl-4-methylthio-2-oxobutanoate + 7,8-Diaminononanoate (R03231, EC 2.6.1.62). Catalysed by adenosylmethionine---8-amino-7-oxononanoate aminotransferase: bioA (NXY11_14250).
Step 4: 7,8-Diaminononanoate => Dethiobiotin. ATP + 7,8-Diaminononanoate + CO2 <=> ADP + Orthophosphate + Dethiobiotin (R03182, EC 6.3.3.3). Catalysed by dethiobiotin synthetase: bioD (NXY11_14270).
Step 5: Dethiobiotin => Biotin. Reaction R01078. No gene is listed for this step.

## Further reactions
- Sirohydrochlorin => Cobalt-sirohydrochlorin. Sirohydrochlorin + Cobalt ion <=> Cobalt-sirohydrochlorin + 2 H+ (R05807, EC 4.99.1.3). Catalysed by sirohydrochlorin cobaltochelatase: NXY11_09590.
- Cobalt-sirohydrochlorin => Cobalt-factor III. Cobalt-sirohydrochlorin + S-Adenosyl-L-methionine <=> Cobalt-factor III + S-Adenosyl-L-homocysteine (R05808, EC 2.1.1.151). Catalysed by precorrin-2/cobalt-factor-2 C20-methyltransferase: cobI (NXY11_09700).
- Cobalt-precorrin 5B => Cobalt-precorrin 6. Cobalt-precorrin 5B + S-Adenosyl-L-methionine <=> Cobalt-precorrin 6 + S-Adenosyl-L-homocysteine (R07773, EC 2.1.1.195). Catalysed by cobalt-precorrin-5B (C1)-methyltransferase: cbiD (NXY11_09630).
- Cobalt-dihydro-precorrin 6 => Cobalt-precorrin 7. Cobalt-dihydro-precorrin 6 + S-Adenosyl-L-methionine <=> Cobalt-precorrin 7 + S-Adenosyl-L-homocysteine + CO2 (R07774, EC 2.1.1.196). Catalysed by precorrin-6B C5,15-methyltransferase / cobalt-precorrin-6B C5,C15-methyltransferase: cbiE (NXY11_09620).
- Cobalt-precorrin 7 => Cobalt-precorrin 8. Cobalt-precorrin 7 + S-Adenosyl-L-methionine <=> Cobalt-precorrin 8 + S-Adenosyl-L-homocysteine (R07775, EC 2.1.1.289). Catalysed by precorrin-6B C5,15-methyltransferase / cobalt-precorrin-6B C5,C15-methyltransferase: cbiE.
- Cobyrinate => Cob(II)yrinate a,c diamide. Cobyrinate + 2 L-Glutamine + 2 ATP + 2 H2O <=> Cob(II)yrinate a,c diamide + 2 L-Glutamate + 2 ADP + 2 Orthophosphate (R05815, EC 6.3.5.11). Catalysed by cobyrinic acid a,c-diamide synthase: NXY11_10025.
- Isochorismate => 2-Succinyl-5-enolpyruvyl-6-hydroxy-3-cyclohexene-1-carboxylate. Isochorismate + 2-Oxoglutarate <=> 2-Succinyl-5-enolpyruvyl-6-hydroxy-3-cyclohexene-1-carboxylate + CO2 (R08165, EC 2.2.1.9). Catalysed by 2-succinyl-5-enolpyruvyl-6-hydroxy-3-cyclohexene-1-carboxylate synthase: menD (NXY11_08265).
- 2-Succinylbenzoate => 2-Succinylbenzoyl-CoA. ATP + 2-Succinylbenzoate + CoA <=> AMP + Diphosphate + 2-Succinylbenzoyl-CoA (R04030, EC 6.2.1.26). Catalysed by o-succinylbenzoate---CoA ligase: NXY11_08285.
- 2-Succinylbenzoyl-CoA => 1,4-Dihydroxy-2-naphthoyl-CoA. 2-Succinylbenzoyl-CoA <=> 1,4-Dihydroxy-2-naphthoyl-CoA + H2O (R07263, EC 4.1.3.36). Catalysed by naphthoate synthase: menB (NXY11_08270).
- Precorrin 2 => Precorrin 3A. S-Adenosyl-L-methionine + Precorrin 2 <=> S-Adenosyl-L-homocysteine + Precorrin 3A + H+ (R03948, EC 2.1.1.130). Catalysed by precorrin-2/cobalt-factor-2 C20-methyltransferase: cobI.
- Precorrin 6Y => Precorrin 8X. 2 S-Adenosyl-L-methionine + Precorrin 6Y <=> 2 S-Adenosyl-L-homocysteine + Precorrin 8X + CO2 (R05149, EC 2.1.1.132). Catalysed by precorrin-6B C5,15-methyltransferase / cobalt-precorrin-6B C5,C15-methyltransferase: cbiE.
- Hydrogenobyrinate => Hydrogenobyrinate a,c diamide. Hydrogenobyrinate + 2 L-Glutamine + 2 ATP + 2 H2O <=> Hydrogenobyrinate a,c diamide + 2 Orthophosphate + 2 L-Glutamate + 2 ADP (R05224, EC 6.3.5.9). Catalysed by cobyrinic acid a,c-diamide synthase: NXY11_10025.
- Hydrogenobyrinate a,c diamide => Cob(II)yrinate a,c diamide. Hydrogenobyrinate a,c diamide + Cobalt ion + ATP + H2O <=> Cob(II)yrinate a,c diamide + Orthophosphate + ADP + H+ (R05227, EC 6.6.1.2). Catalysed by cobaltochelatase CobN: NXY11_18670, NXY11_24540.
- 1,4-Dihydroxy-2-naphthoate + all-trans-Polyprenyl diphosphate => Demethylmenaquinol. all-trans-Polyprenyl diphosphate + 1,4-Dihydroxy-2-naphthoate <=> Demethylmenaquinol + Diphosphate + CO2 (R10757, EC 2.5.1.74). Catalysed by 1,4-dihydroxy-2-naphthoate polyprenyltransferase: NXY11_13415.
- Coproporphyrinogen III => Coproporphyrin III. Coproporphyrinogen III + 3 Oxygen <=> Coproporphyrin III + 3 Hydrogen peroxide (R04178, EC 1.3.3.15). Catalysed by protoporphyrinogen/coproporphyrinogen III oxidase: hemG.
- D-Fructose 6-phosphate => D-Mannose 6-phosphate. D-Mannose 6-phosphate <=> D-Fructose 6-phosphate (R00772, EC 5.3.1.8). Catalysed by mannose-6-phosphate isomerase: NXY11_04105.
- UDP-glucose => UDP-glucuronate. UDP-glucose + H2O + 2 NAD+ <=> UDP-glucuronate + 2 NADH + 2 H+ (R00286, EC 1.1.1.22). Catalysed by UDPglucose 6-dehydrogenase: NXY11_06765, NXY11_10620, NXY11_13205, NXY11_20075.
- 4-Phospho-D-erythronate <=> 2-Oxo-3-hydroxy-4-phosphobutanoate. 4-Phospho-D-erythronate + NAD+ <=> 2-Oxo-3-hydroxy-4-phosphobutanoate + NADH + H+ (R04210, EC 1.1.1.290). Catalysed by erythronate-4-phosphate dehydrogenase: pdxB (NXY11_20255).
- 2-Oxo-3-hydroxy-4-phosphobutanoate <=> O-Phospho-4-hydroxy-L-threonine. O-Phospho-4-hydroxy-L-threonine + 2-Oxoglutarate <=> 2-Oxo-3-hydroxy-4-phosphobutanoate + L-Glutamate (R05085, EC 2.6.1.52). Catalysed by phosphoserine aminotransferase: serC (NXY11_12655).
- 3-Amino-2-oxopropyl phosphate => Pyridoxine phosphate. 3-Amino-2-oxopropyl phosphate + 1-Deoxy-D-xylulose 5-phosphate <=> Pyridoxine phosphate + Orthophosphate + 2 H2O (R05838, EC 2.6.99.2). Catalysed by pyridoxine 5-phosphate synthase: NXY11_12835.
- Thiamin monophosphate => Thiamine. Thiamin monophosphate + H2O <=> Thiamine + Orthophosphate (R02135, EC 3.1.3.1). Catalysed by alkaline phosphatase: NXY11_05485.
- Thiamine => Thiamin diphosphate. ATP + Thiamine <=> AMP + Thiamin diphosphate (R00619, EC 2.7.6.2). Catalysed by thiamine pyrophosphokinase: NXY11_17730.
- (2R)-O-Phospho-3-sulfolactate => (2R)-3-Sulfolactate. (2R)-O-Phospho-3-sulfolactate + H2O <=> (2R)-3-Sulfolactate + Orthophosphate (R05789, EC 3.1.3.71). Catalysed by 2-phosphosulfolactate phosphatase: NXY11_13590.
- 8-Amino-7-(carboxyamino)nonanoate => Dethiobiotin. 8-Amino-7-(carboxyamino)nonanoate + ATP <=> Dethiobiotin + ADP + Orthophosphate (R12934, EC 6.3.3.3). Catalysed by dethiobiotin synthetase: bioD.
- Chorismate => 4-Amino-4-deoxychorismate. Chorismate + L-Glutamine <=> 4-Amino-4-deoxychorismate + L-Glutamate (R01716, EC 2.6.1.85). Catalysed by para-aminobenzoate synthetase component I: NXY11_03400.
- 4-Amino-4-deoxychorismate => 4-Aminobenzoate. 4-Amino-4-deoxychorismate <=> 4-Aminobenzoate + Pyruvate (R05553, EC 4.1.3.38). Catalysed by 4-amino-4-deoxychorismate lyase: NXY11_03405.
- 7,8-Dihydroneopterin 3'-triphosphate => 6-Pyruvoyltetrahydropterin. 7,8-Dihydroneopterin 3'-triphosphate <=> 6-Pyruvoyltetrahydropterin + Triphosphate (R04286, EC 4.2.3.12). Catalysed by 6-pyruvoyltetrahydropterin/6-carboxytetrahydropterin synthase: queD (NXY11_09870).
- 4-Methyl-5-(2-phosphooxyethyl)thiazole + 4-Amino-5-hydroxymethyl-2-methylpyrimidine diphosphate => Thiamin monophosphate. 4-Amino-5-hydroxymethyl-2-methylpyrimidine diphosphate + 4-Methyl-5-(2-phosphooxyethyl)thiazole <=> Diphosphate + Thiamin monophosphate (R03223, EC 2.5.1.3). Catalysed by thiamine-phosphate pyrophosphorylase: NXY11_07155, NXY11_07160.
- NAD+ => NADP+. ATP + NAD+ <=> ADP + NADP+ (R00104, EC 2.7.1.23). Catalysed by NAD+ kinase: NXY11_12825.
- 6-Hydroxymethyl-7,8-dihydropterin diphosphate => N-[(7,8-Dihydropterin-6-yl)methyl]-4-(beta-D-ribofuranosyl)aniline 5'-phosphate. 6-Hydroxymethyl-7,8-dihydropterin diphosphate + 4-(beta-D-Ribofuranosyl)aniline 5'-phosphate <=> N-[(7,8-Dihydropterin-6-yl)methyl]-4-(beta-D-ribofuranosyl)aniline 5'-phosphate + Diphosphate (R10339, EC 2.5.1.105). Catalysed by 7,8-dihydropterin-6-yl-methyl-4-(beta-D-ribofuranosyl)aminobenzene 5'-phosphate synthase: NXY11_02625.
- Dihydrofolate <=> Folate. Dihydrofolate + NAD+ <=> Folate + NADH + H+ (R02235, EC 1.5.1.3). Catalysed by dihydrofolate reductase: NXY11_16540.
- Folate => Tetrahydrofolate. Tetrahydrofolate + 2 NAD+ <=> Folate + 2 NADH + 2 H+ (R00937, EC 1.5.1.3). Catalysed by dihydrofolate reductase: NXY11_16540.
- Tetrahydrofolate <=> THF-L-glutamate. ATP + Tetrahydrofolate + L-Glutamate <=> ADP + Orthophosphate + THF-L-glutamate (R00942, EC 6.3.2.17). Catalysed by dihydrofolate synthase / folylpolyglutamate synthase: NXY11_08310.
- Folate => Tetrahydrofolate. Tetrahydrofolate + 2 NADP+ <=> Folate + 2 NADPH + 2 H+ (R00940, EC 1.5.1.3). Catalysed by dihydrofolate reductase: NXY11_16540.
- Dihydrofolate <=> Folate. Dihydrofolate + NADP+ <=> Folate + NADPH + H+ (R02236, EC 1.5.1.3). Catalysed by dihydrofolate reductase: NXY11_16540.
- 4-Amino-5-hydroxymethyl-2-methylpyrimidine => 4-Amino-2-methyl-5-(phosphooxymethyl)pyrimidine. ATP + 4-Amino-5-hydroxymethyl-2-methylpyrimidine <=> ADP + 4-Amino-2-methyl-5-(phosphooxymethyl)pyrimidine (R03471, EC 2.7.1.49). Catalysed by hydroxymethylpyrimidine/phosphomethylpyrimidine kinase: thiD.
- Enzyme N6-(dihydrolipoyl)lysine <=> Enzyme N6-(lipoyl)lysine. Enzyme N6-(dihydrolipoyl)lysine + NAD+ <=> Enzyme N6-(lipoyl)lysine + NADH + H+ (R07618, EC 1.8.1.4). Catalysed by dihydrolipoyl dehydrogenase: lpdA (NXY11_07555), lpdA (NXY11_21620).
- Pyridoxal <=> Pyridoxal phosphate. ATP + Pyridoxal <=> ADP + Pyridoxal phosphate (R00174, EC 2.7.1.35). Catalysed by pyridoxine kinase: NXY11_04115.
- L-Methionine => S-Adenosyl-L-methionine. Orthophosphate + Diphosphate + S-Adenosyl-L-methionine <=> ATP + L-Methionine + H2O (R00177, EC 2.5.1.6). Catalysed by S-adenosylmethionine synthetase: metK (NXY11_25685).
- Nicotinate => Nicotinate D-ribonucleotide. Nicotinate D-ribonucleotide + Diphosphate + ADP + Orthophosphate <=> Nicotinate + 5-Phospho-alpha-D-ribose 1-diphosphate + ATP + H2O + H+ (R01724, EC 6.3.4.21). Catalysed by nicotinate phosphoribosyltransferase: pncB (NXY11_00770).
- Cob(I)alamin => Cobamide coenzyme. ATP + Cob(I)alamin <=> Triphosphate + Cobamide coenzyme (R01492, EC 2.5.1.17). Catalysed by cob(I)alamin adenosyltransferase: NXY11_10005, NXY11_22840.
- Pyridoxine <=> Pyridoxine phosphate. ATP + Pyridoxine <=> ADP + Pyridoxine phosphate (R01909, EC 2.7.1.35). Catalysed by pyridoxine kinase: NXY11_04115.
- Octanoic acid => [Lipoyl-carrier protein E2]-N6-octanoyl-L-lysine. ATP + Octanoic acid + Lipoyl-carrier protein E2 <=> [Lipoyl-carrier protein E2]-N6-octanoyl-L-lysine + AMP + Diphosphate (R12429, EC 6.3.1.20). Catalysed by lipoate---protein ligase: NXY11_07560.
- 7,8-Dihydrobiopterin => Tetrahydrobiopterin. Tetrahydrobiopterin + NADP+ <=> 7,8-Dihydrobiopterin + NADPH + H+ (R11765, EC 1.5.1.3). Catalysed by dihydrofolate reductase: NXY11_16540.
- THF-polyglutamate <=> THF-polyglutamate. ATP + THF-polyglutamate(n) + L-Glutamate <=> ADP + Orthophosphate + THF-polyglutamate(n+1) (R04241, EC 6.3.2.17). Catalysed by dihydrofolate synthase / folylpolyglutamate synthase: NXY11_08310.

## Modules complete in this genome
- Riboflavin biosynthesis, plants and bacteria, GTP => riboflavin/FMN/FAD (M00125)
- Adenine ribonucleotide biosynthesis, IMP => ADP,ATP (M00049)
- De novo pyrimidine biosynthesis, glutamine (+ PRPP) => UMP (M00051)
- Pyrimidine ribonucleotide biosynthesis, UMP => UDP/UTP,CDP/CTP (M00052)
- C1-unit interconversion, prokaryotes (M00140)
- NAD biosynthesis, aspartate => quinolinate => NAD (M00115)
- Pantothenate biosynthesis, valine/L-aspartate => pantothenate (M00119)
- Coenzyme A biosynthesis, pantothenate => CoA (M00120)
- Cobalamin biosynthesis, cobyrinate a,c-diamide => cobalamin (M00122)
- Lipoic acid biosynthesis, plants and bacteria, octanoyl-ACP => dihydrolipoyl-E2/H (M00881)
- Thiamine biosynthesis, archaea, AIR (+ NAD+) => TMP/TPP (M00896)
